allOutput (diCenzo-GC/S_meliloti_pSymA_swapping): Terpenoid backbone biosynthesis
Organism: an organism or community that the file does not name
12 reactions and 6 genes.
The model file names no subsystems; reactions are grouped by the subsystem or pathway that their identifiers have in BiGG, VMH, KEGG or MetaCyc, so a group may be only a fragment of its pathway.

reaction | equation | compartment | EC | gene rule | PMID
CTP: 2-C-Methyl-D-erythritol 4-phosphate cytidylyltransferase | CTP + 2-C-methyl-D-erythritol4-phosphate <-> PPi + 4--cytidine5-diphospho-2-C-methyl-D-erythritol | cytosol | 2.7.7.60 | smc01040 or (smc01040) | -
ATP: 4-(Cytidine 5'-diphospho)-2-C-methyl-D-erythritol | ATP + 4--cytidine5-diphospho-2-C-methyl-D-erythritol <-> ADP + 2-phospho-4--cytidine5-diphospho-2-C-methyl-D-erythritol | cytosol | 2.7.1.148 | smc00862 or (smc00862) | -
2-Phospho-4-(cytidine 5'-diphospho)-2-C-methyl-D-erythritol | 2-phospho-4--cytidine5-diphospho-2-C-methyl-D-erythritol <-> CMP + 2-C-methyl-D-erythritol2-4-cyclodiphosphate | cytosol | 4.6.1.12 | smc01040 or (smc01040) | -
1-Deoxy-D-xylulose-5-phosphate isomeroreductase | NADP + 2-C-methyl-D-erythritol4-phosphate <-> NADPH + H+ + 1-deoxy-D-xylulose5-phosphate | cytosol | 1.1.1.267 | smc03105 or (smc03105) | -
isopentenyl-diphosphate:NAD(P)+ oxidoreductase | NADPH + H+ + 1-Hydroxy-2-methyl-2-butenyl 4-diphosphate -> NADP + H2O + Isopentenyldiphosphate | cytosol | 1.17.1.2 | smc00016 or (smc00016) | -
Dimethylallyl-diphosphate:isopentenyl-diphosphate | Isopentenyldiphosphate + DMAPP -> PPi + Geranyldiphosphate | cytosol | 2.5.1.1 | smc03884 or (smc03884) | -
Geranyl-diphosphate:isopentenyl-diphosphate geranyltrans-transferase | Isopentenyldiphosphate + Geranyldiphosphate -> PPi + Farnesyldiphosphate | cytosol | 2.5.1.10 | smc03884 or (smc03884) | -
Undecaprenyl diphosphate synthase | 8 Isopentenyldiphosphate + Farnesyldiphosphate -> 8 PPi + Bactoprenyl diphosphate | cytosol | 2.5.1.31 | smc02097 or smc02097 | -
Hexaprenyl-pyrophosphate-synthase | 3 Isopentenyldiphosphate + Farnesyldiphosphate -> 3 PPi + all-trans-Hexaprenyl diphosphate | cytosol | 2.5.1.83 | unknown gene | -
dimethyallyl diphosphate:NADP+ oxidoreductase | NADPH + H+ + 1-Hydroxy-2-methyl-2-butenyl 4-diphosphate -> NADP + H2O + DMAPP | cytosol | 1.17.1.2 | smc00016 or (smc00016) | -
1-hydroxy-2-methyl-2-(E)-butenyl 4-diphosphate reductase (dmpp) | NADH + H+ + 1-Hydroxy-2-methyl-2-butenyl 4-diphosphate -> NAD + H2O + DMAPP | cytosol | 1.17.1.2 | smc00016 or (smc00016) | -
1-hydroxy-2-methyl-2-(E)-butenyl 4-diphosphate reductase (ipdp) | NADH + H+ + 1-Hydroxy-2-methyl-2-butenyl 4-diphosphate -> NAD + H2O + Isopentenyldiphosphate | cytosol | 1.17.1.2 | smc00016 or (smc00016) | -

Genes: smc03884, smc01040, smc00862, smc03105, smc00016, smc02097